One subsystem of EMBL GEMs Yersinia enterocolitica subsp enterocolitica 8081, a genome-scale metabolic model of Yersinia enterocolitica subsp enterocolitica 8081: 3 reactions and 2 genes.
The model file names no subsystems; reactions are grouped by the subsystem or pathway that their identifiers have in BiGG, VMH, KEGG or MetaCyc, so a group may be only a fragment of its pathway.

reaction | equation | compartment | EC | gene rule | PMID
4-aminobutyrate/glutamate antiport | 4-Aminobutanoate [cytosol] + L-Glutamate [extracellular space] ⇌ L-Glutamate [cytosol] + 4-Aminobutanoate [extracellular space] | several | - | YP_001007847.1 | -
3-hydroxycinnamic acid transport via proton symport, reversible | 3-hydroxycinnamic acid [extracellular space] + H+ [extracellular space] ⇌ 3-hydroxycinnamic acid [cytosol] + H+ [cytosol] | several | - | YP_001007411.1 | -
3-(3-hydroxyphenyl)propionate transport via proton symport, reversible | 3-(3-hydroxy-phenyl)propionate [extracellular space] + H+ [extracellular space] ⇌ 3-(3-hydroxy-phenyl)propionate [cytosol] + H+ [cytosol] | several | - | YP_001007411.1 | -

Genes: YP_001007847.1, YP_001007411.1

Subsystem: Putative Transporters